P2_A11 (Mvgnu/glyclact): Lysine degradation
Organism: an organism or community that the file does not name
4 reactions.
The model file names no subsystems; reactions are grouped by the subsystem or pathway that their identifiers have in BiGG, VMH, KEGG or MetaCyc, so a group may be only a fragment of its pathway.

1. DH36M
   (3S)-3,6-Diaminohexanoate → (3S,5S)-3,5-diaminohexanoate + H+  (cytosol)

2. DH35O
   (3S,5S)-3,5-diaminohexanoate + H2O + NAD+ → (S)-5-amino-3-oxohexanoate + NADH + Ammonium  (cytosol)

3. A53C
   (S)-5-amino-3-oxohexanoate + Acetyl-CoA + 3 H+ → L-3-aminobutyryl-CoA + Acetoacetate  (cytosol)

4. AB3CL
   L-3-aminobutyryl-CoA + H+ → Crotonyl-CoA + Ammonium  (cytosol)